Pathway: Arginine biosynthesis - Paenibacillus sp. FSL R7-0273
KEGG pathway paea00220
Organism: Paenibacillus sp. FSL R7-0273 (Prokaryotes > Bacteria > Bacilli > Paenibacillus)
The steps and any description are KEGG's general ones. This genome's genes are matched to them by orthology.
Class: Metabolism > Amino acid metabolism

## Ornithine biosynthesis, glutamate => ornithine (module M00028, complete in this genome)
(1) L-Glutamate => N-Acetyl-L-glutamate. Acetyl-CoA + L-Glutamate <=> CoA + N-Acetyl-L-glutamate (R00259, EC 2.3.1.1). Catalysed by amino-acid N-acetyltransferase: R70723_25095; glutamate N-acetyltransferase / amino-acid N-acetyltransferase: R70723_30245; N-acetylglutamate synthase: R70723_01975.
(2) N-Acetyl-L-glutamate => N-Acetyl-L-glutamate 5-phosphate. ATP + N-Acetyl-L-glutamate <=> ADP + N-Acetyl-L-glutamate 5-phosphate (R02649, EC 2.7.2.8). Catalysed by acetylglutamate kinase: R70723_30240.
(3) N-Acetyl-L-glutamate 5-phosphate => N-Acetyl-L-glutamate 5-semialdehyde. N-Acetyl-L-glutamate 5-semialdehyde + Orthophosphate + NADP+ <=> N-Acetyl-L-glutamate 5-phosphate + NADPH + H+ (R03443, EC 1.2.1.38). Catalysed by N-acetyl-gamma-glutamyl-phosphate reductase: argC (R70723_30250).
(4) N-Acetyl-L-glutamate 5-semialdehyde => N-Acetylornithine. N-Acetylornithine + 2-Oxoglutarate <=> N-Acetyl-L-glutamate 5-semialdehyde + L-Glutamate (R02283, EC 2.6.1.11). Catalysed by acetylornithine/N-succinyldiaminopimelate aminotransferase: R70723_30235.
(5) N-Acetylornithine => L-Ornithine. N-Acetylornithine + H2O <=> Acetate + L-Ornithine (R00669, EC 3.5.1.16). Catalysed by acetylornithine deacetylase: R70723_12455. Alternatively: N-Acetylornithine + L-Glutamate <=> L-Ornithine + N-Acetyl-L-glutamate (R02282, EC 2.3.1.35). Catalysed by glutamate N-acetyltransferase / amino-acid N-acetyltransferase: R70723_30245.

## Arginine biosynthesis, ornithine => arginine (module M00844, complete in this genome)
(1) Carbamoyl phosphate + L-Ornithine => L-Citrulline. Carbamoyl phosphate + L-Ornithine <=> Orthophosphate + L-Citrulline (R01398, EC 2.1.3.3). Catalysed by ornithine carbamoyltransferase: R70723_30230.
(2) L-Citrulline + L-Aspartate => N-(L-Arginino)succinate. ATP + L-Citrulline + L-Aspartate <=> AMP + Diphosphate + N-(L-Arginino)succinate (R01954, EC 6.3.4.5). Catalysed by argininosuccinate synthase: R70723_30225.
(3) N-(L-Arginino)succinate => L-Arginine + Fumarate. N-(L-Arginino)succinate <=> Fumarate + L-Arginine (R01086, EC 4.3.2.1). Catalysed by argininosuccinate lyase: R70723_30220.

## Ornithine-ammonia cycle (module M00978, partly present)
(1) Ammonia => L-Glutamine. ATP + L-Glutamate + Ammonia <=> ADP + Orthophosphate + L-Glutamine (R00253, EC 6.3.1.2). Catalysed by glutamine synthetase: R70723_09590, R70723_18320.
(2) L-Glutamine => Carbamoyl phosphate. 2 ATP + L-Glutamine + HCO3- + H2O <=> 2 ADP + Orthophosphate + L-Glutamate + Carbamoyl phosphate (R00575, EC 6.3.5.5). Catalysed by carbamoyl-phosphate synthase large subunit: R70723_24420.
(3) Carbamoyl phosphate => L-Citrulline. Reaction R01398 (R70723_30230), as in step 1 of module M00844.
(4) L-Citrulline => N-(L-Arginino)succinate. Reaction R01954 (R70723_30225), as in step 2 of module M00844.
(5) N-(L-Arginino)succinate => L-Arginine. Reaction R01086 (R70723_30220), as in step 3 of module M00844.
(6) L-Arginine => CO2 + Ammonia. Reaction R13308. No gene is listed for this step.

## Further reactions
- N-Acetyl-L-citrulline => L-Citrulline. N-Acetyl-L-citrulline + H2O <=> Acetate + L-Citrulline (R09107, EC 3.5.1.16). Catalysed by acetylornithine deacetylase: R70723_12455.
- L-Glutamate <=> Ammonia. L-Glutamate + NADP+ + H2O <=> 2-Oxoglutarate + Ammonia + NADPH + H+ (R00248, EC 1.4.1.4). Catalysed by glutamate dehydrogenase (NADP+): R70723_14320.
- L-Glutamine => Ammonia. L-Glutamine + H2O <=> L-Glutamate + Ammonia (R00256, EC 3.5.1.2, 6.3.5.5). Catalysed by carbamoyl-phosphate synthase large subunit: R70723_24420; phosphoribosylformylglycinamidine synthase subunit PurQ / glutaminase: R70723_03005.
- Urea <=> Urea-1-carboxylate. ATP + Urea + HCO3- <=> ADP + Orthophosphate + Urea-1-carboxylate (R00774, EC 6.3.4.6). Catalysed by urea/guanidine carboxylase: R70723_12240.
- Urea-1-carboxylate => CO2. Urea-1-carboxylate + H2O <=> 2 CO2 + 2 Ammonia (R00005, EC 3.5.1.54). Catalysed by allophanate hydrolase: R70723_08810, R70723_12245.

## Modules complete in this genome
- Ornithine biosynthesis, glutamate => ornithine (M00028)
- Arginine biosynthesis, ornithine => arginine (M00844)
